Membrane Lipid Metabolism in Escherichia coli str. K-12 substr. MG1655
Subsystem of model_glucose_p_ace_ethanol (bioasp/seed2lp), a genome-scale metabolic model of Escherichia coli str. K-12 substr. MG1655. It holds 41 reactions and 15 genes.
The model file names no subsystems; reactions are grouped by the subsystem or pathway that their identifiers have in BiGG, VMH, KEGG or MetaCyc, so a group may be only a fragment of its pathway.

- 3-Oxooctadecanoyl-CoA + Coenzyme A ⇌ Acetyl-CoA + Palmitoyl-CoA (n-C16:0CoA) in the cytosol. Acetyl-CoA acyltransferase (hexadecanoyl-CoA), (r), encoded by fadI or fadA.
- 2 Acetyl-CoA ⇌ Acetoacetyl-CoA + Coenzyme A in the cytosol. Acetyl-CoA C-acetyltransferase (EC 2.3.1.9), encoded by atoB or fadI or fadA.
- Acetoacetyl-CoA + H+ + Nicotinamide adenine dinucleotide - reduced ⇌ (S)-3-Hydroxybutanoyl-CoA + Nicotinamide adenine dinucleotide in the cytosol. 3-hydroxyacyl-CoA dehydrogenase (acetoacetyl-CoA) (EC 1.1.1.35), encoded by fadB or fadJ.
- (S)-3-Hydroxybutanoyl-CoA ⇌ Crotonoyl-CoA + H2O in the cytosol. 3-hydroxyacyl-CoA dehydratase (3-hydroxybutanoyl-CoA) (EC 4.2.1.150, 4.2.1.17, 4.2.1.55), encoded by fadB or fadJ.
- Butanoyl-CoA + Flavin adenine dinucleotide oxidized ⇌ Crotonoyl-CoA + Flavin adenine dinucleotide reduced in the cytosol. Acyl-CoA dehydrogenase (butanoyl-CoA) (EC 1.3.99.3, 1.3.8.1, 1.3.99.-, 1.3.3.6, 1.3.8.7), encoded by fadE.
- Acetyl-CoA + Butanoyl-CoA ⇌ 3-Oxohexanoyl-CoA + Coenzyme A in the cytosol. Acetyl-CoA C-acyltransferase (butanoyl-CoA) (r) (EC 2.3.1.9, 2.3.1.16), encoded by fadI or fadA.
- 3-Oxohexanoyl-CoA + H+ + Nicotinamide adenine dinucleotide - reduced ⇌ (S)-3-Hydroxyhexanoyl-CoA + Nicotinamide adenine dinucleotide in the cytosol. 3-hydroxyacyl-CoA dehydrogenase (3-oxohexanoyl-CoA) (EC 1.1.1.35, 1.1.1.211), encoded by fadB or fadJ.
- (S)-3-Hydroxyhexanoyl-CoA ⇌ H2O + Trans-Hex-2-enoyl-CoA in the cytosol. 3-hydroxyacyl-CoA dehydratase (3-hydroxyhexanoyl-CoA) (EC 4.2.1.17, 4.2.1.74), encoded by fadB or fadJ.
- Flavin adenine dinucleotide oxidized + Hexanoyl-CoA (n-C6:0CoA) ⇌ Flavin adenine dinucleotide reduced + Trans-Hex-2-enoyl-CoA in the cytosol. Acyl-CoA dehydrogenase (hexanoyl-CoA) (EC 1.3.99.3), encoded by fadE.
- Acetyl-CoA + Hexanoyl-CoA (n-C6:0CoA) ⇌ 3-Oxooctanoyl-CoA + Coenzyme A in the cytosol. Acetyl-CoA C-acyltransferase (hexanoyl-CoA) (r) (EC 2.3.1.9), encoded by fadI or fadA.
- 3-Oxooctanoyl-CoA + H+ + Nicotinamide adenine dinucleotide - reduced ⇌ (S)-3-Hydroxyoctanoyl-CoA + Nicotinamide adenine dinucleotide in the cytosol. 3-hydroxyacyl-CoA dehydrogenase (3-oxooctanoyl-CoA) (EC 1.1.1.35, 1.1.1.211), encoded by fadB or fadJ.
- (S)-3-Hydroxyoctanoyl-CoA ⇌ H2O + Trans-Oct-2-enoyl-CoA in the cytosol. 3-hydroxyacyl-CoA dehydratase (3-hydroxyoctanoyl-CoA) (EC 4.2.1.17, 4.2.1.74), encoded by fadB or fadJ.
- Flavin adenine dinucleotide oxidized + Octanoyl-CoA (n-C8:0CoA) ⇌ Flavin adenine dinucleotide reduced + Trans-Oct-2-enoyl-CoA in the cytosol. Acyl-CoA dehydrogenase (octanoyl-CoA) (EC 1.3.99.3, 1.3.99.-, 1.3.3.6, 1.3.8.8, 1.3.8.7), encoded by fadE.
- Acetyl-CoA + Octanoyl-CoA (n-C8:0CoA) ⇌ 3-Oxodecanoyl-CoA + Coenzyme A in the cytosol. Acetyl-CoA C-acyltransferase (octanoyl-CoA) (r) (EC 2.3.1.9, 2.3.1.16), encoded by fadI or fadA.
- 3-Oxodecanoyl-CoA + H+ + Nicotinamide adenine dinucleotide - reduced ⇌ (S)-3-Hydroxydecanoyl-CoA + Nicotinamide adenine dinucleotide in the cytosol. 3-hydroxyacyl-CoA dehydrogenase (3-oxodecanoyl-CoA) (EC 1.1.1.35, 1.1.1.211), encoded by fadB or fadJ.
- (S)-3-Hydroxydecanoyl-CoA ⇌ Trans-Dec-2-enoyl-CoA + H2O in the cytosol. 3-hydroxyacyl-CoA dehydratase (3-hydroxydecanoyl-CoA) (EC 4.2.1.17, 4.2.1.74), encoded by fadB or fadJ.
- Decanoyl-CoA (n-C10:0CoA) + Flavin adenine dinucleotide oxidized ⇌ Trans-Dec-2-enoyl-CoA + Flavin adenine dinucleotide reduced in the cytosol. Acyl-CoA dehydrogenase (decanoyl-CoA) (EC 1.3.99.3), encoded by fadE.
- Acetyl-CoA + Decanoyl-CoA (n-C10:0CoA) ⇌ 3-Oxododecanoyl-CoA + Coenzyme A in the cytosol. Acetyl-CoA C-acyltransferase (decanoyl-CoA) (r) (EC 2.3.1.9), encoded by fadI or fadA.
- 3-Oxododecanoyl-CoA + H+ + Nicotinamide adenine dinucleotide - reduced ⇌ (S)-3-Hydroxydodecanoyl-CoA + Nicotinamide adenine dinucleotide in the cytosol. 3-hydroxyacyl-CoA dehydrogenase (3-oxododecanoyl-CoA) (EC 1.1.1.35, 1.1.1.211), encoded by fadB or fadJ.
- (S)-3-Hydroxydodecanoyl-CoA ⇌ Trans-Dodec-2-enoyl-CoA + H2O in the cytosol. 3-hydroxyacyl-CoA dehydratase (3-hydroxydodecanoyl-CoA) (EC 4.2.1.17, 4.2.1.74), encoded by fadB or fadJ.
- Dodecanoyl-CoA (n-C12:0CoA) + Flavin adenine dinucleotide oxidized ⇌ Trans-Dodec-2-enoyl-CoA + Flavin adenine dinucleotide reduced in the cytosol. Acyl-CoA dehydrogenase (dodecanoyl-CoA) (EC 1.3.99.3, 1.3.99.-, 1.3.3.6, 1.3.8.8, 1.3.8.7), encoded by fadE.
- Acetyl-CoA + Dodecanoyl-CoA (n-C12:0CoA) ⇌ 3-Oxotetradecanoyl-CoA + Coenzyme A in the cytosol. Acetyl-CoA C-acyltransferase (dodecanoyl-CoA) (r) (EC 2.3.1.9, 2.3.1.16), encoded by fadI or fadA.
- 3-Oxotetradecanoyl-CoA + H+ + Nicotinamide adenine dinucleotide - reduced ⇌ (S)-3-Hydroxytetradecanoyl-CoA + Nicotinamide adenine dinucleotide in the cytosol. 3-hydroxyacyl-CoA dehydrogenase (3-oxotetradecanoyl-CoA) (EC 1.1.1.35, 1.1.1.211), encoded by fadB or fadJ.
- (S)-3-Hydroxytetradecanoyl-CoA ⇌ H2O + Trans-Tetradec-2-enoyl-CoA in the cytosol. 3-hydroxyacyl-CoA dehydratase (3-hydroxytetradecanoyl-CoA) (EC 4.2.1.17, 4.2.1.74), encoded by fadB or fadJ.
- Flavin adenine dinucleotide oxidized + Tetradecanoyl-CoA (n-C14:0CoA) ⇌ Flavin adenine dinucleotide reduced + Trans-Tetradec-2-enoyl-CoA in the cytosol. Acyl-CoA dehydrogenase (tetradecanoyl-CoA) (EC 1.3.99.3, 1.3.8.9, 1.3.99.-, 1.3.3.6, 1.3.8.8, 1.3.8.7), encoded by fadE.
- Tetradecenoyl-CoA (n-C14:1CoA) ⇌ Trans-Tetradec-2-enoyl-CoA in the cytosol. 3-cis-2-trans-enoyl-CoA isomerase (EC 5.3.3.8), encoded by fadB.
- Acetyl-CoA + Tetradecanoyl-CoA (n-C14:0CoA) ⇌ 3-Oxohexadecanoyl-CoA + Coenzyme A in the cytosol. Acetyl-CoA C-acyltransferase (tetradecanoyl-CoA) (r) (EC 2.3.1.9, 2.3.1.16, 2.3.1.155), encoded by fadI or fadA.
- 3-Oxohexadecanoyl-CoA + H+ + Nicotinamide adenine dinucleotide - reduced ⇌ (S)-3-Hydroxyhexadecanoyl-CoA + Nicotinamide adenine dinucleotide in the cytosol. 3-hydroxyacyl-CoA dehydrogenase (3-oxohexadecanoyl-CoA) (EC 1.1.1.35, 1.1.1.211), encoded by fadB or fadJ.
- (S)-3-Hydroxyhexadecanoyl-CoA ⇌ H2O + Trans-Hexadec-2-enoyl-CoA in the cytosol. 3-hydroxyacyl-CoA dehydratase (3-hydroxyhexadecanoyl-CoA) (EC 4.2.1.17, 4.2.1.74), encoded by fadB or fadJ.
- Flavin adenine dinucleotide oxidized + Palmitoyl-CoA (n-C16:0CoA) ⇌ Flavin adenine dinucleotide reduced + Trans-Hexadec-2-enoyl-CoA in the cytosol. Acyl-CoA dehydrogenase (hexadecanoyl-CoA) (EC 1.3.99.3, 1.3.8.9, 1.3.99.-, 1.3.3.6, 1.3.8.8, 1.3.8.7), encoded by fadE.
- Hexadecenoyl-CoA (n-C16:1CoA) ⇌ Trans-Hexadec-2-enoyl-CoA in the cytosol. 3-cis-2-trans-enoyl-CoA isomerase (EC 5.3.3.8), encoded by fadB.
- Acetyl-CoA + ATP + Bicarbonate → ADP + H+ + Malonyl CoA + Phosphate in the cytosol. Acetyl-CoA carboxylase (EC 6.4.1.2), encoded by accA and accD and accB and accC.
- Acyl carrier protein + Malonyl CoA ⇌ Coenzyme A + Malonyl-[acyl-carrier protein] in the cytosol. Malonyl-CoA-ACP transacylase (EC 2.3.1.85, 2.3.1.86, 2.3.1.0, 2.3.1.39, 2.3.1.-), encoded by acpP and fabD.
- Acetyl-ACP + H+ + Malonyl-[acyl-carrier protein] → Acyl carrier protein + Acetoacetyl-ACP + CO2 in the cytosol. Beta-ketoacyl-ACP synthase (EC 2.3.1.180, 2.3.1.85, 2.3.1.86, 2.3.1.179, 2.3.1.-, 2.3.1.41), encoded by fabB or fabF.
- Acyl carrier protein + Acetyl-CoA ⇌ Acetyl-ACP + Coenzyme A in the cytosol. Acetyl-CoA ACP transacylase (EC 2.3.1.180, 2.3.1.85, 2.3.1.86, 2.3.1.179, 2.3.1.-, 2.3.1.38, 2.3.1.41), encoded by acpP and fabH.
- Acetyl-CoA + H+ + Malonyl-[acyl-carrier protein] → Acetoacetyl-ACP + CO2 + Coenzyme A in the cytosol. Beta-ketoacyl-ACP synthase (2) (EC 2.3.1.180), encoded by fabH.
- H+ + Malonyl-[acyl-carrier protein] → Acetyl-ACP + CO2 in the cytosol. Malonyl-ACP decarboxylase (EC 4.1.1.87), encoded by fabB.
- Flavin adenine dinucleotide oxidized + Stearoyl-CoA (n-C18:0CoA) ⇌ Flavin adenine dinucleotide reduced + Trans-Octadec-2-enoyl-CoA in the cytosol. Acyl-CoA dehydrogenase (octadecanoyl-CoA), encoded by fadE.
- Octadecenoyl-CoA (n-C18:1CoA) ⇌ Trans-Octadec-2-enoyl-CoA in the cytosol. 3-cis-2-trans-enoyl-CoA isomerase (EC 5.3.3.8), encoded by fadB.
- (S)-3-Hydroxyoctadecanoyl-CoA ⇌ H2O + Trans-Octadec-2-enoyl-CoA in the cytosol. 3-hydroxyacyl-CoA dehydratase (3-hydroxyoctadecanoyl-CoA) (EC 4.2.1.134, 4.2.1.17), encoded by fadB or fadJ.
- 3-Oxooctadecanoyl-CoA + H+ + Nicotinamide adenine dinucleotide - reduced ⇌ (S)-3-Hydroxyoctadecanoyl-CoA + Nicotinamide adenine dinucleotide in the cytosol. 3-hydroxyacyl-CoA dehydrogenase (3-oxooctadecanoyl-CoA), peroxisomal (EC 1.1.1.35), encoded by fadB or fadJ.